One subsystem of SRR9205537.asm1 (Gibbons-Lab/2021_microbiome_course_data), a genome-scale metabolic model of an organism or community that the file does not name: 6 reactions and 6 genes.
The model file names no subsystems; reactions are grouped by the subsystem or pathway that their identifiers have in BiGG, VMH, KEGG or MetaCyc, so a group may be only a fragment of its pathway.

- 2,3-Dihydrodipicolinate + H+ + NADH → NAD+ + 2,3,4,5-Tetrahydrodipicolinate in the cytosol. Dihydrodipicolinate reductase (NADH) reversible (EC 1.3.1.26), encoded by k141_32_176. MetaNetX MNXR134417.
- Acetyl-CoA + H2O + 2,3,4,5-Tetrahydrodipicolinate ⇌ CoA + N-Acetyl-L-2-amino-6-oxopimelate in the cytosol. L-2,3,4,5-tetrahydrodipicolinate N2-acetyltransferase (EC 2.3.1.-, 2.3.1.89), encoded by k141_50_18 or k141_56_4. Rhea 13085, 13086; KEGG R04364; MetaNetX MNXR95864.
- L-Glutamate + N-Acetyl-L-2-amino-6-oxopimelate ⇌ 2-Oxoglutarate + N6-Acetyl-LL-2,6-diaminoheptanedioate in the cytosol. E N-acetyl-L,L-diaminopimelate aminotransferase (EC 2.6.1.-), encoded by k141_53_131. Rhea 25315, 25316; KEGG R04467; MetaNetX MNXR95434.
- Acetyl-CoA + 2-Oxoglutarate + H2O + 2 H+ ⇌ CoA + 2 Hydroxybutane 1 2 4 tricarboxylate C7H7O7 in the cytosol. AACT, encoded by k141_43_24.
- H2O + N6-Acetyl-LL-2,6-diaminoheptanedioate ⇌ LL-2,6-Diaminoheptanedioate + Acetate in the cytosol. N-acetyl-L,L-diaminopimelate deacetylase (EC 3.5.1.47), encoded by k141_37_48. Rhea 20405, 20406; KEGG R02733; MetaNetX MNXR97140.
- Homoisocitrate C7H7O7 + NAD+ ⇌ 2 Oxoadipate + CO2 + 3 H+ + NADH in the cytosol. HICITD, encoded by k141_43_24.

Genes: k141_43_24, k141_53_131, k141_37_48, k141_32_176, k141_50_18, k141_56_4

Subsystem: Lysine biosynthesis